Nucleotide Salvage Pathway in an organism or community that the file does not name
Subsystem of GCF_916862475 (apachecolab/GEM-Generation-Pipeline), a genome-scale metabolic model of an organism or community that the file does not name. It holds 99 reactions and 74 genes.
The model file names no subsystems; reactions are grouped by the subsystem or pathway that their identifiers have in BiGG, VMH, KEGG or MetaCyc, so a group may be only a fragment of its pathway.

1. 2',3'-cyclic-nucleotide phosphodiesterase (UMP) (periplasm), EC 3.1.4.16
   2',3'-Cyclic UMP + H2O -> 3 UMP + H+  (periplasm)
   Genes: WP_228941077.1
   Rhea 27878, 27879; KEGG R03538; MetaNetX MNXR94723

2. 3'-nucleotidase (UMP) (periplasm), EC 3.1.3.6
   3 UMP + H2O -> Phosphate + Uridine  (periplasm)
   Genes: WP_228941077.1
   Rhea 27890, 27891; KEGG R01877; MetaNetX MNXR94932

3. 2',3'-cyclic-nucleotide phosphodiesterase (CMP) (periplasm), EC 3.1.4.16
   2',3'-Cyclic CMP + H2O -> 3 CMP + H+  (periplasm)
   Genes: WP_228941077.1
   Rhea 27882, 27883; KEGG R03929; MetaNetX MNXR94724

4. 3'-nucleotidase (CMP) (periplasm), EC 3.1.3.6
   3 CMP + H2O -> Cytidine + Phosphate  (periplasm)
   Genes: WP_228941077.1
   Rhea 27894, 27895; KEGG R02370; MetaNetX MNXR94934

5. 2',3'-cyclic-nucleotide phosphodiesterase (AMP) (periplasm), EC 3.1.4.16
   2',3'-Cyclic AMP + H2O -> 3 AMP + H+  (periplasm)
   Genes: WP_228941077.1
   Rhea 27886, 27887; KEGG R03537; MetaNetX MNXR94722

6. 3'-nucleotidase (AMP) (periplasm), EC 3.1.3.6
   3 AMP + H2O -> Adenosine + Phosphate  (periplasm)
   Genes: WP_228941077.1
   Rhea 27898, 27899; KEGG R01562; MetaNetX MNXR94935

7. 2',3'-cyclic-nucleotide phosphodiesterase (GMP) (periplasm), EC 3.1.4.16
   2',3'-Cyclic GMP + H2O -> Guanosine 3 phosphate + H+  (periplasm)
   Genes: WP_228941077.1
   Rhea 27858, 27859; KEGG R05135; MetaNetX MNXR94725

8. 3'-nucleotidase (GMP) (periplasm), EC 3.1.3.6
   Guanosine 3 phosphate + H2O -> Guanosine + Phosphate  (periplasm)
   Genes: WP_228941077.1
   Rhea 27862, 27863; KEGG R02148; MetaNetX MNXR94936

9. Adenylate kinase, EC 2.7.4.3
   AMP + ATP <-> 2 ADP  (cytosol)
   Genes: WP_056862091.1
   Rhea 12973, 12974; KEGG R00127; MetaNetX MNXR95450

10. Adentylate kinase (GTP), EC 2.7.4.10, 2.7.4.4
   AMP + GTP <-> ADP + GDP  (cytosol)
   Genes: WP_056862091.1
   Rhea 29863, 29864; MetaNetX MNXR95452

11. Adenylate cyclase, EC 4.6.1.1
   ATP -> CAMP + Diphosphate  (cytosol)
   Genes: WP_056863281.1 or WP_056863912.1 or WP_056864482.1 or WP_056904770.1 or WP_228941483.1 or WP_228943359.1
   Rhea 15389, 15390; KEGG R00089; MetaNetX MNXR95444

12. 3',5'-cyclic-nucleotide phosphodiesterase, EC 3.1.4.17, 3.1.4.53
   CAMP + H2O -> AMP + H+  (cytosol)
   Rhea 25277, 25278; KEGG R00191; MetaNetX MNXR95886

13. ADPribose diphosphatase, EC 3.6.1.13
   ADPribose + H2O -> AMP + 2 H+ + Alpha-D-Ribose 5-phosphate  (cytosol)
   Genes: WP_228943051.1 or WP_228943249.1
   MetaNetX MNXR95480

14. Ap4A synthetase, EC 2.7.7
   2 ATP + H+ -> P1,P4-Bis(5'-adenosyl) tetraphosphate + Diphosphate  (cytosol)
   Genes: WP_228941650.1
   Rhea 34935, 34936; MetaNetX MNXR95858

15. Ap4A hydrolase, EC 3.6.1.41
   P1,P4-Bis(5'-adenosyl) tetraphosphate + H2O -> 2 ADP + 2 H+  (cytosol)
   Genes: WP_056863637.1
   Rhea 24252, 24253; KEGG R00125; MetaNetX MNXR95856

16. ATP amine hydrolysis (spontaneous), EC 3.5.4.17, 3.5.4.18
   ATP + H2O + H+ -> ITP + Ammonium  (cytosol)
   Genes: none (spontaneous)
   Rhea 13037, 13038; KEGG R00088; MetaNetX MNXR96130

17. Adentylate kinase (ITP)
   AMP + ITP <-> ADP + IDP  (cytosol)
   Genes: WP_056862091.1
   Rhea 29867, 29868; MetaNetX MNXR95453

18. Nucleoside-triphosphatase (ITP), EC 3.6.1.5
   H2O + ITP -> H+ + IDP + Phosphate  (cytosol)
   Genes: WP_056903822.1
   Rhea 28330, 28331; KEGG R00719; MetaNetX MNXR100892

19. Nucleoside triphosphate pyrophosphorylase (itp), EC 3.6.1.-, 3.6.1.8, 3.6.1.9
   H2O + ITP -> H+ + IMP + Diphosphate  (cytosol)
   Genes: WP_228941185.1
   Rhea 29399, 29400; KEGG R00720; MetaNetX MNXR102056

20. Cytosine deaminase, EC 3.5.4.1
   Cytosine + H2O + H+ -> Ammonium + Uracil  (cytosol)
   Genes: WP_228941313.1
   Rhea 20605, 20606; KEGG R00974; MetaNetX MNXR96927

21. Dihydrouracil dehydrogenase (NAD), EC 1.3.1.1
   5,6-dihydrouracil + NAD+ <-> H+ + NADH + Uracil  (cytosol)
   Rhea 20189, 20190; KEGG R00977; MetaNetX MNXR97816

22. Uracil phosphoribosyltransferase, EC 2.4.2.9
   5-Phospho-alpha-D-ribose 1-diphosphate + Uracil -> Diphosphate + UMP  (cytosol)
   Genes: WP_056903174.1 or WP_228943225.1
   Rhea 13017, 13018; KEGG R00966; MetaNetX MNXR105142

23. 5'-nucleotidase (UMP), EC 3.1.3.5
   H2O + UMP -> Phosphate + Uridine  (cytosol)
   Genes: WP_056865892.1 or WP_228941077.1
   Rhea 29359, 29360; KEGG R00963; MetaNetX MNXR102032

24. UMP kinase, EC 2.7.4.14, 2.7.4.22, 2.7.4.4
   ATP + UMP <-> ADP + UDP  (cytosol)
   Genes: WP_056864711.1 or (WP_056862385.1 and WP_056864711.1)
   Rhea 24400, 24401; KEGG R00158; MetaNetX MNXR105118

25. Cytidylate kinase (CMP), EC 2.7.4.14, 2.7.4.25
   ATP + CMP <-> ADP + CDP  (cytosol)
   Genes: WP_056864711.1
   Rhea 11600, 11601; KEGG R00512; MetaNetX MNXR97047

26. Nucleoside-diphosphate kinase (ATP:CDP), EC 2.7.4.6
   ATP + CDP <-> ADP + CTP  (cytosol)
   Genes: WP_193661368.1
   Rhea 25237, 25238; KEGG R00570; MetaNetX MNXR101936

27. Nucleoside-triphosphatase (CTP), EC 3.6.1.15, 3.6.1.5
   CTP + H2O -> CDP + H+ + Phosphate  (cytosol)
   Genes: WP_056863668.1 or WP_056903822.1
   Rhea 29387, 29388; KEGG R00569; MetaNetX MNXR102045

28. Ribonucleoside-diphosphate reductase (CDP), EC 1.17.4.1
   CDP + Reduced thioredoxin -> DCDP + H2O + Oxidized thioredoxin  (cytosol)
   Genes: WP_056904882.1 or WP_165699054.1 or WP_228941367.1
   KEGG R02024; MetaNetX MNXR104064

29. Cytidylate kinase (dCMP), EC 2.7.4.13, 2.7.4.14, 2.7.4.25
   ATP + DCMP <-> ADP + DCDP  (cytosol)
   Genes: WP_056864711.1
   Rhea 25094, 25095; KEGG R01665; MetaNetX MNXR97053

30. Nucleoside-diphosphate kinase (ATP:dCDP), EC 2.7.4.6
   ATP + DCDP <-> ADP + DCTP  (cytosol)
   Genes: WP_193661368.1
   Rhea 27678, 27679; KEGG R02326; MetaNetX MNXR101939

31. DCTP deaminase, EC 3.5.4.13
   DCTP + H2O + H+ -> DUTP + Ammonium  (cytosol)
   Genes: WP_056864915.1
   Rhea 22680, 22681; KEGG R02325; MetaNetX MNXR97201

32. DUTP diphosphatase, EC 3.6.1.-, 3.6.1.23, 3.6.1.9
   DUTP + H2O -> DUMP + H+ + Diphosphate  (cytosol)
   Genes: WP_056862590.1 or WP_228942334.1 or WP_228942615.1
   Rhea 10248, 10249; KEGG R02100; MetaNetX MNXR97822

33. 5'-nucleotidase (dUMP), EC 3.1.3.5, 3.1.3.89
   DUMP + H2O -> Deoxyuridine + Phosphate  (cytosol)
   Genes: WP_228941077.1
   Rhea 29355, 29356; KEGG R02102; MetaNetX MNXR102028

34. Deoxyuridine kinase (ATP:Deoxyuridine), EC 2.7.1.145, 2.7.1.21
   ATP + Deoxyuridine -> ADP + DUMP + H+  (cytosol)
   Genes: WP_056904469.1
   Rhea 28206, 28207; KEGG R02099; MetaNetX MNXR97817

35. Thymidylate synthase, EC 2.1.1.45
   DUMP + 5,10-Methylenetetrahydrofolate -> 7,8-Dihydrofolate + DTMP  (cytosol)
   Genes: WP_056862697.1
   Rhea 12104, 12105; KEGG R02101; MetaNetX MNXR104889

36. DTMP kinase, EC 2.7.4.12, 2.7.4.13, 2.7.4.9
   ATP + DTMP <-> ADP + DTDP  (cytosol)
   Genes: WP_228941624.1
   Rhea 13517, 13518; KEGG R02094; MetaNetX MNXR97804

37. Nucleoside-diphosphate kinase (ATP:dTDP), EC 2.7.4.6
   ATP + DTDP <-> ADP + DTTP  (cytosol)
   Genes: WP_193661368.1
   Rhea 27682, 27683; KEGG R02093; MetaNetX MNXR101937

38. Nucleoside triphosphate pyrophosphorylase (dttp), EC 3.6.1.19, 3.6.1.9
   DTTP + H2O -> DTMP + H+ + Diphosphate  (cytosol)
   Genes: WP_228941931.1 or WP_228942216.1 or WP_228942334.1 or WP_228942615.1
   Rhea 28534, 28535; KEGG R11323; MetaNetX MNXR97809

39. 5'-nucleotidase (dTMP), EC 3.1.3.35, 3.1.3.5, 3.1.3.89
   DTMP + H2O -> Phosphate + Thymidine  (cytosol)
   Genes: WP_228941077.1
   Rhea 11080, 11081; KEGG R01569; MetaNetX MNXR102035

40. Thymidine kinase (ATP:thymidine), EC 2.7.1.145, 2.7.1.21
   ATP + Thymidine -> ADP + DTMP + H+  (cytosol)
   Genes: WP_056904469.1
   Rhea 19129, 19130; KEGG R01567; MetaNetX MNXR104885

41. Thymidine phosphorylase, EC 2.4.2.2, 2.4.2.4
   Phosphate + Thymidine <-> 2-Deoxy-D-ribose 1-phosphate + Thymine  (cytosol)
   Genes: WP_056903694.1
   Rhea 16037, 16038; KEGG R01570; MetaNetX MNXR104887

42. Purine-nucleoside phosphorylase (Deoxyadenosine), EC 2.4.2.1
   Deoxyadenosine + Phosphate <-> 2-Deoxy-D-ribose 1-phosphate + Adenine  (cytosol)
   Genes: WP_056863891.1
   Rhea 27742, 27743; KEGG R02557; MetaNetX MNXR103344

43. Purine-nucleoside phosphorylase (Deoxyinosine), EC 2.4.2.1, 2.4.2.4
   Deoxyinosine + Phosphate <-> 2-Deoxy-D-ribose 1-phosphate + Hypoxanthine  (cytosol)
   Genes: WP_056863891.1
   Rhea 27750, 27751; KEGG R02748; MetaNetX MNXR103348

44. Hypoxanthine dehydrogenase, EC 1.17.1.4
   H2O + Hypoxanthine + NAD+ -> H+ + NADH + Xanthine  (cytosol)
   Genes: WP_056863350.1 or WP_056865835.1 or WP_228941693.1
   Rhea 24670, 24671; KEGG R01768; MetaNetX MNXR100747

45. Purine-nucleoside phosphorylase (Xanthosine), EC 2.4.2.-, 2.4.2.1
   Phosphate + Xanthosine <-> Alpha-D-Ribose 1-phosphate + Xanthine  (cytosol)
   Genes: WP_056863891.1
   Rhea 27638, 27639; KEGG R02297; MetaNetX MNXR103349

46. Purine-nucleoside phosphorylase (Adenosine), EC 2.4.2.1
   Adenosine + Phosphate <-> Adenine + Alpha-D-Ribose 1-phosphate  (cytosol)
   Genes: WP_056863891.1
   Rhea 27642, 27643; KEGG R01561; MetaNetX MNXR103343

47. Adenine deaminase, EC 3.5.4.2
   Adenine + H2O + H+ -> Hypoxanthine + Ammonium  (cytosol)
   Genes: WP_056903589.1
   Rhea 23688, 23689; KEGG R01244; MetaNetX MNXR95443

48. Hypoxanthine phosphoribosyltransferase (Hypoxanthine), EC 2.4.2.8
   Hypoxanthine + 5-Phospho-alpha-D-ribose 1-diphosphate -> IMP + Diphosphate  (cytosol)
   Genes: WP_056862722.1 or WP_056864886.1
   Rhea 17973, 17974; KEGG R01132; MetaNetX MNXR100752

49. Purine-nucleoside phosphorylase (Inosine), EC 2.4.2.1, 2.4.2.15
   Inosine + Phosphate <-> Hypoxanthine + Alpha-D-Ribose 1-phosphate  (cytosol)
   Genes: WP_056863891.1
   Rhea 27646, 27647; KEGG R01863; MetaNetX MNXR103347

50. Purine-nucleoside phosphorylase (Guanosine), EC 2.4.2.1, 2.4.2.15
   Guanosine + Phosphate <-> Guanine + Alpha-D-Ribose 1-phosphate  (cytosol)
   Genes: WP_056863891.1
   Rhea 13233, 13234; KEGG R02147; MetaNetX MNXR103345

51. Guanine deaminase, EC 3.5.4.3
   Guanine + H2O + H+ -> Ammonium + Xanthine  (cytosol)
   Genes: WP_228942739.1
   Rhea 14665, 14666; KEGG R01676; MetaNetX MNXR100464

52. Xanthine dehydrogenase, EC 1.17.1.4
   H2O + NAD+ + Xanthine -> H+ + NADH + Urate  (cytosol)
   Genes: WP_056863350.1 or WP_056865835.1 or WP_228941693.1 or WP_228942468.1
   Rhea 16669, 16670; KEGG R02103; MetaNetX MNXR105225

53. Xanthine phosphoribosyltransferase, EC 2.4.2.22, 2.4.2.8
   5-Phospho-alpha-D-ribose 1-diphosphate + Xanthine -> Diphosphate + Xanthosine 5'-phosphate  (cytosol)
   Genes: WP_056862722.1 or WP_056864886.1
   Rhea 10800, 10801; KEGG R02142; MetaNetX MNXR105243

54. 5'-nucleotidase (XMP), EC 3.1.3.5
   H2O + Xanthosine 5'-phosphate -> Phosphate + Xanthosine  (cytosol)
   Genes: WP_228941077.1
   Rhea 28530, 28531; KEGG R02719; MetaNetX MNXR102029

55. Guanine phosphoribosyltransferase, EC 2.4.2.22, 2.4.2.7, 2.4.2.8
   Guanine + 5-Phospho-alpha-D-ribose 1-diphosphate -> GMP + Diphosphate  (cytosol)
   Genes: WP_056862722.1 or WP_056864886.1 or WP_228942080.1
   Rhea 25424, 25425; KEGG R01229; MetaNetX MNXR100409

56. Guanylate kinase (GMP:ATP), EC 2.7.4.8
   ATP + GMP <-> ADP + GDP  (cytosol)
   Genes: WP_056862999.1
   Rhea 20780, 20781; KEGG R00332; MetaNetX MNXR100144

57. 5'-nucleotidase (GMP), EC 3.1.3.5
   GMP + H2O -> Guanosine + Phosphate  (cytosol)
   Genes: WP_056865892.1 or WP_228941077.1
   Rhea 27714, 27715; KEGG R01227; MetaNetX MNXR100381

58. Adenine phosphoribosyltransferase, EC 2.4.2.7, 2.4.2.8
   Adenine + 5-Phospho-alpha-D-ribose 1-diphosphate -> AMP + Diphosphate  (cytosol)
   Genes: WP_228942080.1
   Rhea 16609, 16610; KEGG R00190; MetaNetX MNXR95482

59. Nucleoside-diphosphate kinase (ATP:dUDP), EC 2.7.4.6
   ATP + DUDP <-> ADP + DUTP  (cytosol)
   Genes: WP_193661368.1
   Rhea 28582, 28583; KEGG R02331; MetaNetX MNXR101938

60. Nucleoside triphosphate pyrophosphorylase (dctp), EC 3.6.1.12, 3.6.1.65, 3.6.1.9
   DCTP + H2O -> DCMP + H+ + Diphosphate  (cytosol)
   Genes: WP_228942216.1 or WP_228942325.1 or WP_228942334.1 or WP_228942506.1 or WP_228942615.1
   Rhea 22636, 22637; KEGG R01668; MetaNetX MNXR97203

61. 5'-nucleotidase (dCMP), EC 3.1.3.5, 3.1.3.89
   DCMP + H2O -> Deoxycytidine + Phosphate  (cytosol)
   Genes: WP_228941077.1
   Rhea 29363, 29364; KEGG R01664; MetaNetX MNXR102033

62. Deoxycytidine deaminase, EC 3.5.4.5
   Deoxycytidine + H2O + H+ -> Deoxyuridine + Ammonium  (cytosol)
   Rhea 13433, 13434; KEGG R02485; MetaNetX MNXR97207

63. Nucleoside triphosphate pyrophosphorylase (ctp), EC 3.6.1.65, 3.6.1.8, 3.6.1.9
   CTP + H2O -> CMP + H+ + Diphosphate  (cytosol)
   Genes: WP_228942216.1 or WP_228942325.1 or WP_228942425.1 or WP_228942506.1
   Rhea 27762, 27763; KEGG R00515; MetaNetX MNXR102053

64. Diguanylate cyclase
   2 GTP -> Cyclic diguanosine monophosphate + 2 Diphosphate  (cytosol)
   Genes: WP_056863963.1 or WP_056864264.1 or WP_228941225.1 or WP_228941226.1 or WP_228941252.1 or WP_228941324.1 or WP_228941663.1 or WP_228942830.1
   MetaNetX MNXR97353

65. GTP diphosphohydrolase, EC 3.6.1.5
   GTP + 2 H2O -> GMP + 2 H+ + 2 Phosphate  (cytosol)
   Genes: WP_056862989.1
   MetaNetX MNXR100458

66. GTP amine hydrolysis (spontaneous)
   GTP + H2O + H+ -> Ammonium + XTP  (cytosol)
   Genes: none (spontaneous)
   MetaNetX MNXR100459

67. Nucleoside triphosphate pyrophosphorylase (xtp), EC 3.6.1.-, 3.6.1.66
   H2O + XTP -> H+ + Diphosphate + Xanthosine 5'-phosphate  (cytosol)
   Genes: WP_228941185.1
   Rhea 28610, 28611; KEGG R02720; MetaNetX MNXR102051

68. Guanylate cyclase, EC 4.6.1.1, 4.6.1.2
   GTP -> 3',5'-Cyclic GMP + Diphosphate  (cytosol)
   Genes: WP_056864482.1 or WP_228941282.1
   Rhea 13665, 13666; KEGG R00434; MetaNetX MNXR100463

69. 3',5'-cyclic-nucleotide phosphodiesterase, EC 3.1.4.17, 3.1.4.35
   3',5'-Cyclic GMP + H2O -> GMP + H+  (cytosol)
   Genes: WP_228942830.1
   Rhea 16957, 16958; KEGG R01234; MetaNetX MNXR100078

70. Linear diguanylate phosphodiesterase
   5-Phosphoguanylyl(3->5)guanosine + H2O -> 2 GMP + H+  (cytosol)
   MetaNetX MNXR101036

71. Nucleoside-diphosphate kinase (ATP:GDP), EC 2.7.4.6
   ATP + GDP <-> ADP + GTP  (cytosol)
   Genes: WP_193661368.1
   Rhea 27686, 27687; KEGG R00330; MetaNetX MNXR96119

72. Nucleoside-diphosphate kinase (ATP:UDP), EC 2.7.4.6
   ATP + UDP <-> ADP + UTP  (cytosol)
   Genes: WP_193661368.1
   Rhea 25098, 25099; KEGG R00156; MetaNetX MNXR101935

73. Nucleoside triphosphate pyrophosphorylase (utp), EC 3.6.1.8, 3.6.1.9
   H2O + UTP -> H+ + Diphosphate + UMP  (cytosol)
   Genes: WP_228941931.1 or WP_228942216.1
   Rhea 29395, 29396; KEGG R00662; MetaNetX MNXR102055

74. Nicotinate-nucleotide adenylyltransferase, EC 2.7.7.1, 2.7.7.18
   ATP + H+ + Nicotinate D-ribonucleotide <-> Deamino-NAD+ + Diphosphate  (cytosol)
   Genes: WP_200918980.1 or WP_228942622.1
   Rhea 22860, 22861; KEGG R03005; MetaNetX MNXR101978

75. 5'-nucleotidase (CMP), EC 3.1.3.5, 3.1.3.91
   CMP + H2O -> Cytidine + Phosphate  (cytosol)
   Genes: WP_056865892.1 or WP_228941077.1
   Rhea 29367, 29368; KEGG R00511; MetaNetX MNXR102034

76. Cytidine deaminase, EC 3.5.4.5
   Cytidine + H2O + H+ -> Ammonium + Uridine  (cytosol)
   Genes: WP_056863872.1
   Rhea 16069, 16070; KEGG R01878; MetaNetX MNXR97039

77. 5'-nucleotidase (AMP), EC 3.1.3.5
   AMP + H2O -> Adenosine + Phosphate  (cytosol)
   Genes: WP_056865892.1 or WP_228941077.1 or WP_228941612.1
   Rhea 29375, 29376; KEGG R00183; MetaNetX MNXR102037

78. Adenosine deaminase, EC 3.5.4.4
   Adenosine + H2O + H+ -> Inosine + Ammonium  (cytosol)
   Genes: WP_056863876.1 or WP_056903589.1
   Rhea 24408, 24409; KEGG R01560; MetaNetX MNXR95432

79. Adenosine kinase, EC 2.7.1.20, 2.7.1.74
   Adenosine + ATP -> ADP + AMP + H+  (cytosol)
   Genes: WP_056862091.1 or WP_056862921.1
   Rhea 20824, 20825; KEGG R00185; MetaNetX MNXR95456

80. Nucleoside-triphosphatase (GTP), EC 3.6.1.15, 3.6.1.5, 3.6.5.1, 3.6.5.2, 3.6.5.3, 3.6.5.4, 3.6.5.5, 3.6.5.6
   GTP + H2O -> GDP + H+ + Phosphate  (cytosol)
   Genes: WP_056862837.1 or WP_056903822.1 or WP_193662169.1 or WP_228941191.1 or WP_228941768.1 or WP_228943470.1 or (WP_056862065.1 and WP_056863411.1 and WP_056864187.1)
   Rhea 19669, 19670; KEGG R00335; MetaNetX MNXR102043

81. Nucleoside triphosphate pyrophosphorylase (gtp), EC 3.6.1.-, 3.6.1.8, 3.6.1.9
   GTP + H2O -> GMP + H+ + Diphosphate  (cytosol)
   Genes: WP_228942216.1 or WP_228942334.1
   Rhea 29391, 29392; KEGG R00426; MetaNetX MNXR102052

82. Nucleoside triphosphate pyrophosphorylase (atp), EC 3.6.1.8, 3.6.1.9
   ATP + H2O -> AMP + H+ + Diphosphate  (cytosol)
   Genes: WP_228942216.1
   Rhea 14245, 14246; KEGG R00087; MetaNetX MNXR102054

83. Nucleoside triphosphate tripolyhydrolase
   GTP + H2O -> Guanosine + Inorganic triphosphate  (cytosol)
   Genes: WP_228942582.1
   Rhea 30559, 30560; MetaNetX MNXR102058

84. Ribonucleoside-diphosphate reductase (ADP), EC 1.17.4.1
   ADP + Reduced thioredoxin -> DADP + H2O + Oxidized thioredoxin  (cytosol)
   Genes: WP_056904882.1 or WP_165699054.1 or WP_228941367.1
   KEGG R02017; MetaNetX MNXR104060

85. Deoxyadenylate kinase, EC 2.7.4.11, 2.7.4.13, 2.7.4.3
   ATP + DAMP <-> ADP + DADP  (cytosol)
   Genes: WP_056862091.1
   Rhea 23100, 23101; KEGG R01547; MetaNetX MNXR96117

86. Nucleoside-diphosphate kinase (ATP:dADP), EC 2.7.4.6
   ATP + DADP <-> ADP + DATP  (cytosol)
   Genes: WP_193661368.1
   Rhea 27674, 27675; KEGG R01137; MetaNetX MNXR101940

87. DATP amine hydrolysis (spontaneous)
   DATP + H2O + H+ -> DITP(4-) + Ammonium  (cytosol)
   Genes: none (spontaneous)
   MetaNetX MNXR97174

88. Nucleoside triphosphate pyrophosphorylase (ditp), EC 3.6.1.-, 3.6.1.66
   DITP(4-) + H2O -> DIMP C10H12N4O7P + H+ + Diphosphate  (cytosol)
   Genes: WP_228941185.1
   Rhea 28342, 28343; KEGG R03531; MetaNetX MNXR102050

89. 5'-nucleotidase (dIMP)
   DIMP C10H12N4O7P + H2O -> Deoxyinosine + Phosphate  (cytosol)
   Rhea 29383, 29384; MetaNetX MNXR102031

90. Nucleoside triphosphate pyrophosphorylase (datp), EC 3.6.1.19, 3.6.1.9
   DATP + H2O -> DAMP + H+ + Diphosphate  (cytosol)
   Genes: WP_228942216.1
   Rhea 28334, 28335; MetaNetX MNXR97173

91. 5'-nucleotidase (dAMP), EC 3.1.3.5, 3.1.3.89
   DAMP + H2O -> Deoxyadenosine + Phosphate  (cytosol)
   Genes: WP_228941077.1
   Rhea 29371, 29372; KEGG R02088; MetaNetX MNXR102036

92. Deoxyadenosine deaminase, EC 3.5.4.4
   Deoxyadenosine + H2O + H+ -> Deoxyinosine + Ammonium  (cytosol)
   Genes: WP_056903589.1
   Rhea 28190, 28191; KEGG R02556; MetaNetX MNXR97076

93. Ribonucleoside-diphosphate reductase (GDP), EC 1.17.4.1
   GDP + Reduced thioredoxin -> DGDP + H2O + Oxidized thioredoxin  (cytosol)
   Genes: WP_056904882.1 or WP_165699054.1 or WP_228941367.1
   KEGG R02019; MetaNetX MNXR104062

94. Deoxyguanylate kinase (dGMP:ATP), EC 2.7.4.12, 2.7.4.13, 2.7.4.8
   ATP + DGMP <-> ADP + DGDP  (cytosol)
   Genes: WP_056862999.1
   Rhea 12697, 12698; KEGG R02090; MetaNetX MNXR97320

95. Nucleoside-diphosphate kinase (ATP:dGDP), EC 2.7.4.6
   ATP + DGDP <-> ADP + DGTP  (cytosol)
   Genes: WP_193661368.1
   Rhea 27690, 27691; KEGG R01857; MetaNetX MNXR96118

96. Nucleoside triphosphate pyrophosphorylase (dgtp), EC 3.6.1.-, 3.6.1.19, 3.6.1.9
   DGTP + H2O -> DGMP + H+ + Diphosphate  (cytosol)
   Genes: WP_228942216.1 or WP_228942334.1
   Rhea 28362, 28363; KEGG R01855; MetaNetX MNXR102049

97. 5'-nucleotidase (dGMP), EC 3.1.3.5, 3.1.3.89
   DGMP + H2O -> Deoxyguanosine + Phosphate  (cytosol)
   Genes: WP_228941077.1
   Rhea 29379, 29380; KEGG R01968; MetaNetX MNXR102038

98. Nucleoside triphosphate tripolyhydrolase, EC 3.1.5.1
   DGTP + H2O -> Deoxyguanosine + Inorganic triphosphate  (cytosol)
   Genes: WP_228942582.1
   Rhea 15193, 15194; KEGG R01856; MetaNetX MNXR102057

99. Ribonucleoside-diphosphate reductase (UDP), EC 1.17.4.1
   Reduced thioredoxin + UDP -> DUDP + H2O + Oxidized thioredoxin  (cytosol)
   Genes: WP_056904882.1 or WP_165699054.1 or WP_228941367.1
   KEGG R02018; MetaNetX MNXR104066